Pathway: Inositol phosphate metabolism - Synechococcus sp. CC9605
KEGG pathway syd00562
Organism: Synechococcus sp. CC9605 (Prokaryotes > Bacteria > Cyanobacteriota > Synechococcus)
Projected from a reference pathway through KEGG orthologs, so not all of it need apply to this organism.
Class: Metabolism > Carbohydrate metabolism

[Reactions]
- 1D-myo-Inositol 3-phosphate => myo-Inositol. 1D-myo-Inositol 3-phosphate + H2O <=> myo-Inositol + Orthophosphate (R01187, EC 3.1.3.25). Catalysed by myo-inositol-1(or 4)-monophosphatase: Syncc9605_2329, Syncc9605_1401.
- Inositol 1-phosphate => myo-Inositol. Inositol 1-phosphate + H2O <=> myo-Inositol + Orthophosphate (R01185, EC 3.1.3.25). Catalysed by myo-inositol-1(or 4)-monophosphatase: Syncc9605_2329, Syncc9605_1401.
- Glycerone phosphate => D-Glyceraldehyde 3-phosphate. D-Glyceraldehyde 3-phosphate <=> Glycerone phosphate (R01015, EC 5.3.1.1). Catalysed by triosephosphate isomerase (TIM): Syncc9605_1825.
- myo-Inositol 4-phosphate => myo-Inositol. myo-Inositol 4-phosphate + H2O <=> myo-Inositol + Orthophosphate (R01186, EC 3.1.3.25). Catalysed by myo-inositol-1(or 4)-monophosphatase: Syncc9605_2329, Syncc9605_1401.
